A KEGG organism pathway
Organism: Lactobacillus johnsonii N6.2 (Prokaryotes > Bacteria > Bacilli > Lactobacillus)
Genes are placed on KEGG's reference pathway by orthology. The organism may not use every step.

## Interactions and regulation (reference wiring, genes placed by orthology)
T285_05820 [iscS]/T285_05985 [iscS] activates T285_05980 [thiI].

## Genes
T285_05820: cysteine desulfarase [K04487; EC 2.8.1.7]
T285_05985: cysteine desulfurase [K04487; EC 2.8.1.7]
T285_05810: thiouridylase [K00566; EC 2.8.1.13]
T285_05980: thiamine biosynthesis protein ThiI [K03151; EC 2.8.1.4]

This pathway is Sulfur relay system - Lactobacillus johnsonii N6.2.
KEGG pathway ljn04122
Class: Genetic Information Processing > Folding, sorting and degradation
